168.12 (emmamglass/Bacterial_Pathogens_GENRE_Database): Arginine and proline metabolism
Organism: Treponema pallidum subsp. pertenue
12 reactions and 7 genes.
The model file names no subsystems; reactions are grouped by the subsystem or pathway that their identifiers have in BiGG, VMH, KEGG or MetaCyc, so a group may be only a fragment of its pathway.
Gene identifiers with a prefix, such as vei:Veis_0353, appear to be sequence matches in KEGG and can belong to other species.

reaction | equation | compartment | EC | gene rule | PMID
rxn38142_c: 4-Guanidinobutanamide amidohydrolase | 4-Guanidinobutanamide + H2O => 4-Guanidinobutanoate + NH3 | cytosol | 3.5.1.4 | vei:Veis_0353 | -
rxn38909_c: 1-pyrroline-5-carboxylate reductase | NADP + L-Proline <=> 1-Pyrroline-5-carboxylate + NADPH + 2 H+ | cytosol | 1.5.1.2 | tpa:TP_0797 | -
rxn38910_c: 1-pyrroline-5-carboxylate reductase | NAD + L-Proline <=> NADH + 2 H+ + 1-Pyrroline-5-carboxylate | cytosol | 1.5.1.2 | tpa:TP_0797 | -
rxn30397_c: HPROa | trans-4-Hydroxy-L-proline + NAD <=> 3-Hydroxy-L-1-pyrroline-5-carboxylate + NADH + 2 H+ | cytosol | 1.5.1.2 | tpa:TP_0797 | -
rxn30398_c: L-hydroxyproline dehydrogenase (NADP) | NADP + trans-4-Hydroxy-L-proline <=> NADPH + 2 H+ + 3-Hydroxy-L-1-pyrroline-5-carboxylate | cytosol | 1.5.1.2 | tpa:TP_0797 | -
rxn00002_c: Urea-1-carboxylate amidohydrolase | Allophanate + H2O + 3 H+ => 2 CO2 + 2 NH3 | cytosol | 3.5.1.54 | ndp:E2C04_14660 | -
rxn32253_c: L-erythro-4-Hydroxyglutamate:2-oxoglutarate aminotransferase | (2S,4R)-2-amino-4-hydroxypentanedioate + 2-Oxoglutarate <=> (2R)-2-hydroxy-4-oxopentanedioate + L-Glutamate | cytosol | 2.6.1.1, 2.6.1.23 | tpu:TPADAL_0223 | -
rxn33610_c: Amino-Acid N-Acetyltransferase | Acetyl-CoA + L-Glutamate => N-Acetyl-L-glutamate + CoA + H+ | cytosol | 2.3.1.1 | sxi:SXIM_37120 | -
rxn38123_c: ATP-L-glutamate 5-phosphotransferase | ATP + L-Glutamate <=> ADP + L-Glutamyl 5-phosphate | cytosol | 2.7.2.11 | tpc:TPECDC2_0351 | -
rxn34567_c: Glutamate-5-Semialdehyde Dehydrogenase, Glyoxysome | L-Glutamyl 5-phosphate + NADPH + H+ => L-Glutamate5-semialdehyde + NADP + Phosphate | cytosol | 1.2.1.41 | tpc:TPECDC2_0350 | -
rxn00394_c: L-Arginine amidinohydrolase | L-Arginine + H2O <=> Ornithine + Urea | cytosol | 3.5.3.1 | - | -
rxn05776_c: rxn05776 | L-Proline => H2O | cytosol | 3.4.11.5 | - | -